Transport, Golgi Apparatus in Saccharomyces cerevisiae S288C
Subsystem of model (rangel10/tesis-repo), a genome-scale metabolic model of Saccharomyces cerevisiae S288C. It holds 6 reactions and 2 genes.

reaction | equation | compartment | EC | gene rule | PMID
CO2tg: CO2 Golgi transport | CO2 [cytosol] <=> CO2 [Golgi apparatus] | several | - | - | -
GDPMANNtg: GDP mannose antiport | GMP [Golgi apparatus] + GDP-D-mannose [cytosol] => GMP [cytosol] + GDP-D-mannose [Golgi apparatus] | several | - | VRG4 | -
GDPt3g: GDP Golgi transport via proton anitport | GDP [Golgi apparatus] + H+ [cytosol] <=> GDP [cytosol] + H+ [Golgi apparatus] | several | - | - | -
PEtg_SC: Phosphatidylethanolamine Golgi transport  yeast specific | Phosphatidylethanolamine yeast specific [cytosol] <=> Phosphatidylethanolamine yeast specific [Golgi apparatus] | several | - | - | -
UDPGALt2g: UDPgalactose transport  Golgi apparatus | UDPgalactose [cytosol] => UDPgalactose [Golgi apparatus] | several | - | HUT1 | -
PStg_SC: Phosphatidylserine Golgi transport  yeast specific | Phosphatidylserine yeast specific [cytosol] <=> Phosphatidylserine yeast specific [Golgi apparatus] | several | - | - | -

Genes: VRG4, HUT1